Organism: Bos taurus
Category: Metabolite Pathway / Metabolic
Propagated by homology from SMP0026267

## Summary
A triglyceride (TG, triacylglycerol, TAG, or triacylglyceride) is an ester derived from glycerol and three fatty acids. Triglycerides are the main constituents of body fat in humans and other animals, as well as vegetable fat. They are also present in the blood to enable the bidirectional transference of adipose fat and blood glucose from the liver, and are a major component of human skin oils. (Wikipedia) De novo biosynthesis of triglycerides is also known as the phosphatidic acid pathway, and it is mainly associated with the liver and adipose tissue. All membrane-localized enzymes are coloured dark green in the image. First, dihydroxyacetone phosphate (or glycerone phosphate) from glycolysis is used by the cytosolic enzyme glycerol-3-phosphate dehydrogenase [NAD(+)] to synthesize sn-glycerol 3-phosphate. Second, the mitochondrial outer membrane enzyme glycerol-3-phosphate acyltransferase esterifies an acyl-group to the sn-1 position of sn-glycerol 3-phosphate to form 1-acyl-sn-glycerol 3-phosphate (lysophosphatidic acid or LPA). The next three steps are localized to the endoplasmic reticulum membrane. The enzyme 1-acyl-sn-glycerol-3-phosphate acyltransferase converts LPA into phosphatidic acid (1,2-diacyl-sn-glycerol 3-phosphate) by esterifying an acyl-group to the sn-2 position of the glycerol backbone. Next, magnesium-dependent phosphatidate phosphatase catalyzes the conversion of phosphatidic acid into diacylglycerol. Last, the enzyme diacylglycerol O-acyltransferase synthesizes triacylglycerol from diacylglycerol and a fatty acyl-CoA.

## Reactions among these elements
1. Dihydroxyacetone phosphate + NADH => Glycerol 3-phosphate + NAD; catalyst: Glycerol-3-phosphate dehydrogenase [NAD(+)], cytoplasmic (GPD1)
2. Eicosanoyl-CoA + Glycerol 3-phosphate => Coenzyme A + LysoPA(20:0/0:0); catalyst: Glycerol-3-phosphate acyltransferase (GNPAT)
3. LysoPA(20:0/0:0) + Nonadecanoyl-CoA => Coenzyme A + PA(20:0/19:0); catalyst: 1-Acyl-sn-glycerol-3-phosphate acyltransferase (AGPAT1)
4. PA(20:0/19:0) + Water => DG(20:0/19:0/0:0) + Phosphate; catalyst: Phosphatidate phosphatase
5. DG(20:0/19:0/0:0) + Octanoyl-CoA => TG(20:0/19:0/8:0) + Coenzyme A; catalyst: Diacylglycerol O-acyltransferase

## Proteins
Glycerol-3-phosphate dehydrogenase [NAD(+)], cytoplasmic (GPD1, Q5EA88)

## Metabolites
Coenzyme A; DG(20:0/19:0/0:0); Dihydroxyacetone phosphate; Eicosanoyl-CoA; Glycerol 3-phosphate; Hydrogen Ion; LysoPA(20:0/0:0); NAD; NADH; Nonadecanoyl-CoA; Octanoyl-CoA; PA(20:0/19:0); Phosphate; TG(20:0/19:0/8:0); Water

## References
PMID 16305752, PMID 16276094, PMID 11860120, PMID 19393038, PMID 11827942, PMID 12077321

Pathway: De Novo Triacylglycerol Biosynthesis TG(20:0/19:0/8:0) (SMP0158289)